One subsystem of phaeogem Ectocarpus sp2 MALE, a genome-scale metabolic model of Ectocarpus: 3 reactions and 17 genes.

- 2 glutathione + a hydroperoxy-fatty-acyl-[lipid] => glutathione disulfide + a hydroxy-fatty-acyl-[lipid] + H2O in the cytosol. PHGPX, encoded by Ecto_sp2_M_contig3253_8619_1.
- glutathione disulfide + NADPH + H+ => 2 glutathione + NADP+ in the cytosol. glutathione:NADP+ oxidoreductase, encoded by Ecto_sp2_M_contig1996_5440_1.
- 2 glutathione + hydrogen peroxide => glutathione disulfide + 2 H2O in the cytosol. Glutathione:hydrogen-peroxide oxidoreductase, encoded by (Ecto_sp2_M_contig7120_14135_1) or (Ecto_sp2_M_contig920_16146_1) or (Ecto_sp2_M_contig1016_141_1) or (Ecto_sp2_M_contig3253_8619_1) or (Ecto_sp2_M_contig10220_200_1 and Ecto_sp2_M_contig214_5936_1) or (Ecto_sp2_M_contig5115_11561_1) or (Ecto_sp2_M_contig214_5936_1) or (Ecto_sp2_M_contig74_14400_1) or (Ecto_sp2_M_contig870_15687_1) or (Ecto_sp2_M_contig2092_5780_1 and Ecto_sp2_M_contig16681_4168_1 and Ecto_sp2_M_contig12436_1790_1 and Ecto_sp2_M_contig7886_14885_1) or (Ecto_sp2_M_contig863_15624_1 and Ecto_sp2_M_contig4685_10922_1) or (Ecto_sp2_M_contig1818_4823_1).

Subsystem: glutathione-peroxide redox reactions